Cholesterol metabolism in Enterococcus faecalis A 3 1
Subsystem of AGORA2 Enterococcus faecalis A 3 1, a genome-scale metabolic model of Enterococcus faecalis A 3 1, version 2.01. It holds 4 reactions and 5 genes.

1. Dimethylallyltranstransferase (DMATT), EC 2.5.1.1
   Dimethylallyl diphosphate + Isopentenyl diphosphate → Geranyl diphosphate + Diphosphate  (cytosol)
   Genes: unknown genes and WU1_RS07975 and unknown gene

2. Geranyltranstransferase (GRTT), EC 2.5.1.10
   Geranyl diphosphate + Isopentenyl diphosphate → Farnesyl diphosphate + Diphosphate  (cytosol)
   Genes: unknown genes and WU1_RS07975 and unknown gene

3. Farnesyltranstransferase (FRTT), EC 2.5.1.29
   Farnesyl diphosphate + Isopentenyl diphosphate → 2-trans,6-trans,10-trans-geranylgeranyl diphosphate(3-) + Diphosphate  (cytosol)
   Genes: (WU1_RS18345 or WU1_RS13145) or WU1_RS18340

4. Farnesyltranstransferase (Trans, Trans, Cis-Geranylgeranyl Diphosphate-Generating) (FT), EC 2.5.1.-
   Farnesyl diphosphate + Isopentenyl diphosphate → Diphosphate + trans,trans,cis-Geranylgeranyl diphosphate  (cytosol)
   Genes: WU1_RS14415